CLasFL17_M13 (cristalzucsd/Liberibacter): Purine Metabolism
Organism: an organism or community that the file does not name
28 reactions and 27 genes.

1. Adenylate kinase, EC 2.7.4.3
   ATP + AMP <-> 2 ADP  (unknownCompartment1)
   Genes: VBICanLib130745_0132

2. Adenylosuccinate synthase, EC 6.3.4.4
   GTP + L-Aspartate + IMP -> 2 H+ + Phosphate + N6-(1,2-Dicarboxyethyl)-AMP + GDP  (unknownCompartment1)
   Genes: VBICanLib130745_0635

3. Adenylsuccinate lyase, EC 4.3.2.2
   N6-(1,2-Dicarboxyethyl)-AMP <-> AMP + Fumarate  (unknownCompartment1)
   Genes: VBICanLib130745_0916

4. Adenylosuccinate lyase, EC 4.3.2.2
   (S)-2-[5-Amino-1-(5-phospho-D-ribosyl)imidazole-4-carboxamido]succinate <-> 5-Amino-1-(5-Phospho-D-ribosyl)imidazole-4-carboxamide + Fumarate  (unknownCompartment1)
   Genes: VBICanLib130745_0916 or VBICanLib130745_0077 or VBICanLib130745_0280

5. Phosphoribosylaminoimidazolecarboxamide formyltransferase, EC 2.1.2.3
   5-Amino-1-(5-Phospho-D-ribosyl)imidazole-4-carboxamide + 10-Formyltetrahydrofolate <-> 5,6,7,8-Tetrahydrofolate + 5-Formamido-1-(5-phospho-D-ribosyl)imidazole-4-carboxamide  (unknownCompartment1)
   Genes: VBICanLib130745_0581

6. IMP cyclohydrolase, EC 2.1.2.3, 3.5.4.10
   H2O + IMP <-> 5-Formamido-1-(5-phospho-D-ribosyl)imidazole-4-carboxamide  (unknownCompartment1)
   Genes: VBICanLib130745_0581

7. Deoxyadenylate kinase, EC 2.7.4.11, 2.7.4.13, 2.7.4.3
   ATP + DAMP <-> ADP + DADP  (unknownCompartment1)
   Genes: VBICanLib130745_0132

8. Nucleoside-diphosphate kinase (ATP:dADP), EC 2.7.4.6
   ATP + DADP <-> ADP + DATP  (unknownCompartment1)
   Genes: VBICanLib130745_0299

9. Deoxyguanylate kinase (dGMP:ATP), EC 2.7.4.12, 2.7.4.13, 2.7.4.8
   ATP + DGMP <-> ADP + DGDP  (unknownCompartment1)
   Genes: VBICanLib130745_0841 and VBICanLib130745_1155

10. Nucleoside-diphosphate kinase (ATP:dGDP), EC 2.7.4.6
   ATP + DGDP <-> ADP + DGTP  (unknownCompartment1)
   Genes: VBICanLib130745_0299

11. IMP dehydrogenase, EC 1.1.1.205
   H2O + NAD+ + IMP -> H+ + NADH + Xanthosine 5'-phosphate  (unknownCompartment1)
   Genes: VBICanLib130745_0817

12. GMP synthase, EC 6.3.5.2
   ATP + H2O + L-Glutamine + Xanthosine 5'-phosphate -> 2 H+ + AMP + Diphosphate + L-Glutamate + GMP  (unknownCompartment1)
   Genes: VBICanLib130745_1045 and VBICanLib130745_0488

13. Guanylate kinase (GMP:ATP), EC 2.7.4.8
   ATP + GMP <-> ADP + GDP  (unknownCompartment1)
   Genes: VBICanLib130745_0253

14. 5'-nucleotidase (GMP), EC 3.1.3.5
   H2O + GMP -> Phosphate + Guanosine  (unknownCompartment1)
   Genes: VBICanLib130745_0563

15. 5'-nucleotidase (XMP), EC 3.1.3.5
   H2O + Xanthosine 5'-phosphate -> Phosphate + Xanthosine  (unknownCompartment1)
   Genes: VBICanLib130745_0563

16. Nucleoside-diphosphate kinase (ATP:GDP), EC 2.7.4.6
   ATP + GDP <-> ADP + GTP  (unknownCompartment1)
   Genes: VBICanLib130745_0299

17. 5'-nucleotidase (IMP), EC 3.1.3.5, 3.1.3.99
   H2O + IMP -> Phosphate + Inosine  (unknownCompartment1)
   Genes: VBICanLib130745_0563

18. 5'-nucleotidase (dAMP), EC 3.1.3.5, 3.1.3.89
   H2O + DAMP -> Phosphate + Deoxyadenosine  (unknownCompartment1)
   Genes: VBICanLib130745_0563

19. 5'-nucleotidase (AMP), EC 3.1.3.5
   H2O + AMP -> Phosphate + Adenosine  (unknownCompartment1)
   Genes: VBICanLib130745_0563

20. 5'-nucleotidase (dGMP), EC 3.1.3.5, 3.1.3.89
   H2O + DGMP -> Phosphate + Deoxyguanosine  (unknownCompartment1)
   Genes: VBICanLib130745_0563

21. Phosphoribosylglycinamide synthase, EC 6.3.4.13
   ATP + Glycine + 5-Phospho-beta-D-ribosylamine -> H+ + ADP + Phosphate + N1-(5-Phospho-D-ribosyl)glycinamide  (unknownCompartment1)
   Genes: VBICanLib130745_0096

22. GAR transformylase-T, EC 2.1.2, 2.1.2.-
   ATP + Formate + N1-(5-Phospho-D-ribosyl)glycinamide -> H+ + ADP + Phosphate + N2-Formyl-N1-(5-phospho-D-ribosyl)glycinamide  (unknownCompartment1)
   Genes: VBICanLib130745_0041

23. Phosphoribosylformylglycinamidine synthase, EC 6.3.5.3
   ATP + H2O + L-Glutamine + N2-Formyl-N1-(5-phospho-D-ribosyl)glycinamide -> H+ + ADP + Phosphate + L-Glutamate + 2-(Formamido)-N1-(5-phospho-D-ribosyl)acetamidine  (unknownCompartment1)
   Genes: VBICanLib130745_0912

24. Phosphoribosylaminoimidazole synthase, EC 6.3.3.1
   ATP + 2-(Formamido)-N1-(5-phospho-D-ribosyl)acetamidine -> 2 H+ + ADP + Phosphate + 5-amino-1-(5-phospho-D-ribosyl)imidazole  (unknownCompartment1)
   Genes: VBICanLib130745_0682

25. Phosphoribosylaminoimidazole carboxylase, EC 4.1.1.21
   CO2 + 5-amino-1-(5-phospho-D-ribosyl)imidazole <-> H+ + 5-amino-1-(5-phospho-D-ribosyl)imidazole-4-carboxylate  (unknownCompartment1)
   Genes: VBICanLib130745_0041 and VBICanLib130745_0040

26. Phosphoribosylaminoimidazolesuccinocarboxamide synthase, EC 6.3.2.6
   ATP + L-Aspartate + 5-amino-1-(5-phospho-D-ribosyl)imidazole-4-carboxylate <-> H+ + ADP + Phosphate + (S)-2-[5-Amino-1-(5-phospho-D-ribosyl)imidazole-4-carboxamido]succinate  (unknownCompartment1)
   Genes: VBICanLib130745_0915

27. Ribonucleoside-diphosphate reductase (ADP), EC 1.17.4.1
   ADP + Reduced thioredoxin -> H2O + Oxidized thioredoxin + DADP  (unknownCompartment1)
   Genes: (VBICanLib130745_0749 and VBICanLib130745_0016) or VBICanLib130745_0074 or VBICanLib130745_0075 or VBICanLib130745_0775 or VBICanLib130745_0906 or VBICanLib130745_0956

28. Ribonucleoside-diphosphate reductase (GDP), EC 1.17.4.1
   GDP + Reduced thioredoxin -> H2O + Oxidized thioredoxin + DGDP  (unknownCompartment1)
   Genes: (VBICanLib130745_0749 and VBICanLib130745_0016) or VBICanLib130745_0074 or VBICanLib130745_0075 or VBICanLib130745_0775 or VBICanLib130745_0906 or VBICanLib130745_0956

Genes: VBICanLib130745_0132, VBICanLib130745_0916, VBICanLib130745_0077, VBICanLib130745_0280, VBICanLib130745_0635, VBICanLib130745_0581, VBICanLib130745_0041, VBICanLib130745_0040, VBICanLib130745_0841, VBICanLib130745_1155, VBICanLib130745_0253, VBICanLib130745_1045, VBICanLib130745_0488, VBICanLib130745_0817, VBICanLib130745_0299, VBICanLib130745_0563, VBICanLib130745_0096, VBICanLib130745_0682, VBICanLib130745_0915, VBICanLib130745_0912, VBICanLib130745_0749, VBICanLib130745_0016, VBICanLib130745_0074, VBICanLib130745_0075, VBICanLib130745_0775, VBICanLib130745_0906, VBICanLib130745_0956